One subsystem of Path2Models BMID000000142662, a genome-scale metabolic model of Corynebacterium pseudotuberculosis (strain I19): 7 reactions and 4 genes.
The model assigns no subsystems; reactions are grouped by the KEGG pathway of their KEGG reaction, so a group may be only a fragment of its pathway. Arrows are two-way because the pipeline did not curate directions.

1. R07762, EC 2.3.1.179, 2.3.1.199, 2.3.1.41
   CO(2) + 3-Oxostearoyl-[acp] + holo-[acyl-carrier protein] <=> carboxyacetyl-[acyl-carrier protein] + palmitoyl-[acyl-carrier protein]  (intracellular)
   Genes: CpI19_1654

2. R07763, EC 1.1.1.100
   H(+) + 3-Oxostearoyl-[acp] + NADPH <=> 3-Hydroxyoctadecanoyl-[acp] + NADP(+)  (intracellular)
   Genes: CpI19_1654

3. R07764, EC 4.2.1.134
   H2O + (2E)-Octadecenoyl-[acp] <=> 3-Hydroxyoctadecanoyl-[acp]  (intracellular)
   Genes: CpI19_1654

4. R07765, EC 1.3.1.93
   H(+) + NADH(2-) + (2E)-Octadecenoyl-[acp] <=> Octadecanoyl-[acyl-carrier protein] + NAD(+)  (intracellular)
   Genes: CpI19_1654

5. Stearoyl-CoA hydrolase, EC 3.1.2.2, 3.1.2.20
   H2O + stearoyl-CoA(4-) <=> H(+) + CoA + stearate  (intracellular)
   Genes: CpI19_1183

6. Oleoyl-CoA hydrolase, EC 3.1.2.-, 3.1.2.2, 3.1.2.20
   H2O + oleoyl-CoA(4-) <=> H(+) + CoA + oleate  (intracellular)
   Genes: CpI19_1183

7. Palmitoyl-CoA hydrolase, EC 3.1.2.2, 3.1.2.22
   H2O + palmitoyl-CoA <=> H(+) + palmitate + CoA  (intracellular)
   Genes: CpI19_1183 or CpI19_0258 or CpI19_1539

Genes: CpI19_1654, CpI19_1183, CpI19_0258, CpI19_1539

Subsystem: Biosynthesis of unsaturated fatty acids